Cardiolipin Biosynthesis CL(14:0/18:2(9Z,11Z)/18:2(9Z,11Z)/i-22:0) (SMP0201023, PW202716)

Organism: Homo sapiens
Category: Metabolite Pathway / Metabolic

Summary:
Cardiolipin (CL) is an important component of the inner mitochondrial membrane where it constitutes about 20% of the total lipid composition. It is essential for the optimal function of numerous enzymes that are involved in mitochondrial energy metabolism (Wikipedia). Cardiolipin biosynthesis occurs mainly in the mitochondria, but there also exists an alternative synthesis route for CDP-diacylglycerol that takes place in the endoplasmic reticulum. This second route may supplement this pathway. All membrane-localized enzymes are coloured dark green in the image. First, dihydroxyacetone phosphate (or glycerone phosphate) from glycolysis is used by the cytosolic enzyme glycerol-3-phosphate dehydrogenase [NAD(+)] to synthesize sn-glycerol 3-phosphate. Second, the mitochondrial outer membrane enzyme glycerol-3-phosphate acyltransferase esterifies an acyl-group to the sn-1 position of sn-glycerol 3-phosphate to form 1-acyl-sn-glycerol 3-phosphate (lysophosphatidic acid or LPA). Third, the enzyme 1-acyl-sn-glycerol-3-phosphate acyltransferase converts LPA into phosphatidic acid (PA or 1,2-diacyl-sn-glycerol 3-phosphate) by esterifying an acyl-group to the sn-2 position of the glycerol backbone. PA is then transferred to the inner mitochondrial membrane to continue cardiolipin synthesis. Fourth, magnesium-dependent phosphatidate cytidylyltransferase catalyzes the conversion of PA into CDP-diacylglycerol. Fifth, CDP-diacylglycerol--glycerol-3-phosphate 3-phosphatidyltransferase synthesizes phosphatidylglycerophosphate (PGP). Sixth, phosphatidylglycerophosphatase and protein-tyrosine phosphatase dephosphorylates PGP to form phosphatidylglycerol (PG). Last, cardiolipin synthase catalyzes the synthesis of cardiolipin by transferring a phosphatidyl group from a second CDP-diacylglycerol to PG. It requires a divalent metal cation cofactor.

Reactions among these elements:
1. Dihydroxyacetone phosphate + NADH => Glycerol 3-phosphate + NAD; catalyst: Glycerol-3-phosphate dehydrogenase [NAD(+)], cytoplasmic (GPD1)
2. Tetradecanoyl-CoA  + Glycerol 3-phosphate => Coenzyme A + LysoPA(14:0/0:0); catalyst: Glycerol-3-phosphate acyltransferase (GPAM), glycerol-3-phosphate acyltransferase

Proteins:
Glycerol-3-phosphate dehydrogenase [NAD(+)], cytoplasmic (GPD1, P21695); 1-Acyl-sn-glycerol-3-phosphate acyltransferase epsilon (AGPAT5, Q9NUQ2); Phosphatidate cytidylyltransferase 2 (CDS2, O95674); CDP-diacylglycerol--glycerol-3-phosphate 3-phosphatidyltransferase, mitochondrial (PGS1, Q32NB8); Phosphatidylglycerophosphatase and protein-tyrosine phosphatase 1 (PTPMT1, Q8WUK0); Cardiolipin synthase (CRLS1, Q9UJA2); Glycerol-3-phosphate acyltransferase

Genes in the diagram:
GPAM

Metabolites:
(9Z,11Z)-Octadecadienoyl-CoA; CDP-DG(18:2(9Z,11Z)/i-22:0); Coenzyme A; Cytidine monophosphate; Cytidine triphosphate; Dihydroxyacetone phosphate; Glycerol 3-phosphate; Hydrogen Ion; LysoPA(14:0/0:0); NAD; NADH; PG(16:0/16:0); Phosphate; Pyrophosphate; Tetradecanoyl-CoA ; Water

References:
PMID 16678169, PMID 21173190, PMID 22409430, PMID 18238778, PMID 24549054, PMID 7772607, PMID 14702039, PMID 17974005